Lipopolysaccharide biosynthesis in Acinetobacter baumannii strain 470.2671
Subsystem of iCN718 strain model 470.2671, a genome-scale metabolic model of Acinetobacter baumannii strain 470.2671. It holds 13 reactions and 13 genes.

- D-Ribulose 5-phosphate ⇌ D-Arabinose 5-phosphate in the cytosol. Arabinose-5-phosphate isomerase (EC 5.3.1.13), encoded by ABAYE2492.
- D-Arabinose 5-phosphate + H2O + Phosphoenolpyruvate → 3-Deoxy-D-manno-octulosonate 8-phosphate + Phosphate in the cytosol. 3-deoxy -D-manno-octulosonic -acid 8-phosphate synthase (EC 2.5.1.55), encoded by ABAYE1668.
- H2O + 3-Deoxy-D-manno-octulosonate 8-phosphate → 3-Deoxy-D-manno-2-octulosonate + Phosphate in the cytosol. 3-deoxy-manno-octulosonate-8-phosphatase (EC 3.1.3.45), encoded by ABAYE2491.
- CTP C9H12N3O14P3 + 3-Deoxy-D-manno-2-octulosonate → CMP-3-deoxy-D-manno-octulosonate + Diphosphate in the cytosol. 3-deoxy-manno-octulosonate cytidylyltransferase (EC 2.7.7.38), encoded by ABAYE2076.
- CMP-3-deoxy-D-manno-octulosonate + 2,3,2'3'-Tetrakis(beta-hydroxymyristoyl)-D-glucosaminyl-1,6-beta-D-glucosamine 1,4'-bisphosphate → CMP C9H12N3O8P + H+ + KDO-lipid IV(A) in the cytosol. 3-deoxy-D-manno-octulosonic acid transferase (EC 2.4.99.12), encoded by ABAYE0175.
- CMP-3-deoxy-D-manno-octulosonate + KDO-lipid IV(A) → CMP C9H12N3O8P + H+ + KDO(2)-lipid IV(A) in the cytosol. 3-deoxy-D-manno-octulosonic acid transferase (EC 2.4.99.13), encoded by ABAYE0175.
- Tetradecanoyl-ACP + UDP-N-acetyl-D-glucosamine → Acyl carrier protein + UDP-3-O-(3-hydroxytetradecanoyl)-N-acetylglucosamine in the cytosol. UNGSA1, encoded by ABAYE1587.
- H2O + UDP-3-O-(3-hydroxytetradecanoyl)-N-acetylglucosamine → Acetate + UDP-3-O-(3-hydroxytetradecanoyl)-D-glucosamine in the cytosol. UDP-3-O-acetylglucosamine deacetylase (EC 3.5.1.108), encoded by ABAYE0154.
- Tetradecanoyl-ACP + UDP-3-O-(3-hydroxytetradecanoyl)-D-glucosamine → Acyl carrier protein + H+ + UDP-2,3-bis(3-hydroxytetradecanoyl)glucosamine in the cytosol. UNGSA2, encoded by ABAYE1585.
- 2,3-Bis(3-hydroxytetradecanoyl)-beta-D-glucosaminyl 1-phosphate + UDP-2,3-bis(3-hydroxytetradecanoyl)glucosamine → H+ + Lipid A Disaccharide + UDP C9H11N2O12P2 in the cytosol. Lipid A disaccaride synthase (EC 2.4.1.182), encoded by ABAYE1983.
- ATP C10H12N5O13P3 + Lipid A Disaccharide → ADP C10H12N5O10P2 + H+ + 2,3,2'3'-Tetrakis(beta-hydroxymyristoyl)-D-glucosaminyl-1,6-beta-D-glucosamine 1,4'-bisphosphate in the cytosol. Tetraacyldisaccharide 4'kinase (EC 2.7.1.130), encoded by ABAYE2077.
- H2O + UDP-2,3-bis(3-hydroxytetradecanoyl)glucosamine → H+ + 2,3-Bis(3-hydroxytetradecanoyl)-beta-D-glucosaminyl 1-phosphate + UMP C9H11N2O9P in the cytosol. UDDH23, encoded by ABAYE1453.
- KDO2-(lauroyl)-lipid4 + Tetradecanoyl-ACP → Acyl carrier protein + KDO(2)-lipid IV(A) in the cytosol. LAULKD, encoded by ABAYE0885 or ABAYE3343.